Path2Models BMID000000140921: Valine, leucine and isoleucine biosynthesis
Organism: Pediococcus claussenii (strain ATCC BAA-344 / DSM 14800 / JCM 18046 / KCTC 3811 / P06)
9 reactions and 2 genes.
The model assigns no subsystems; reactions are grouped by the KEGG pathway of their KEGG reaction, so a group may be only a fragment of its pathway. Arrows are two-way because the pipeline did not curate directions.

- 3-methyl-2-oxobutanoate + L-alanine zwitterion <=> L-valine zwitterion + pyruvate in the intracellular. L-Valine:pyruvate aminotransferase (EC 2.6.1.66), encoded by PECL_1350.
- H(+) + 2-oxobutanoate + pyruvate <=> (S)-2-hydroxy-2-ethyl-3-oxobutanoate + CO(2) in the intracellular. pyruvate:2-oxobutanoate acetaldehydetransferase (decarboxylating) (EC 2.2.1.6, 4.1.3.18), encoded by PECL_1359.
- H(+) + 2 pyruvate <=> CO(2) + 2-acetyllactate in the intracellular. pyruvate:pyruvate acetaldehydetransferase (decarboxylating) (EC 2.2.1.6, 4.1.3.18), encoded by PECL_1359.
- 3-methyl-2-oxobutanoate + L-glutamate <=> L-valine zwitterion + 2-oxoglutarate in the intracellular. L-Valine:2-oxoglutarate aminotransferase (EC 2.6.1.42, 2.6.1.6), encoded by PECL_1350.
- 2-oxoglutarate + L-isoleucine zwitterion <=> (S)-3-methyl-2-oxovalerate + L-glutamate in the intracellular. L-Isoleucine:2-oxoglutarate aminotransferase (EC 2.6.1.42, 2.6.1.67), encoded by PECL_1350.
- H2O + L-isoleucine zwitterion + NAD(+) <=> H(+) + NADH(2-) + NH4(+) + (S)-3-methyl-2-oxovalerate in the intracellular. L-Isoleucine:NAD+ oxidoreductase(deaminating) (EC 1.4.1.9), encoded by PECL_1350.
- H(+) + NADH(2-) + NH4(+) + 4-methyl-2-oxopentanoate <=> L-leucine zwitterion + H2O + NAD(+) in the intracellular. L-leucine:NAD+ oxidoreductase (deaminating) (EC 1.4.1.9), encoded by PECL_1350.
- 4-methyl-2-oxopentanoate + L-glutamate <=> L-leucine zwitterion + 2-oxoglutarate in the intracellular. L-Leucine:2-oxoglutarate aminotransferase (EC 2.6.1.42, 2.6.1.6, 2.6.1.67), encoded by PECL_1350.
- H(+) + NADH(2-) + NH4(+) + 3-methyl-2-oxobutanoate <=> L-valine zwitterion + H2O + NAD(+) in the intracellular. L-Valine:NAD+ oxidoreductase(deaminating) (EC 1.4.1.23, 1.4.1.9), encoded by PECL_1350.

Genes: PECL_1350, PECL_1359